A KEGG organism pathway
Organism: Streptomyces sp. SirexAA-E (Prokaryotes > Bacteria > Actinomycetota > Streptomyces)
Derived from the reference map by orthology, which does not show that the pathway is active here.
Only part of this genome's gene assignments is listed here.

## Reaction sequence 1
1) L-Aspartate => 4-Phospho-L-aspartate. ATP + L-Aspartate <=> ADP + 4-Phospho-L-aspartate (R00480, EC 2.7.2.4). Catalysed by aspartate kinase: SACTE_3052.
2) 4-Phospho-L-aspartate => L-Aspartate 4-semialdehyde. L-Aspartate 4-semialdehyde + Orthophosphate + NADP+ <=> 4-Phospho-L-aspartate + NADPH + H+ (R02291, EC 1.2.1.11). Catalysed by aspartate-semialdehyde dehydrogenase: SACTE_2066, SACTE_3051.
3) L-Aspartate 4-semialdehyde => (2S,4S)-4-Hydroxy-2,3,4,5-tetrahydrodipicolinate. L-Aspartate 4-semialdehyde + Pyruvate <=> (2S,4S)-4-Hydroxy-2,3,4,5-tetrahydrodipicolinate + H2O (R10147, EC 4.3.3.7). Catalysed by 4-hydroxy-tetrahydrodipicolinate synthase: SACTE_1321, SACTE_1336, SACTE_4915, SACTE_5368, SACTE_5379.
4) (2S,4S)-4-Hydroxy-2,3,4,5-tetrahydrodipicolinate => 2,3,4,5-Tetrahydrodipicolinate. 2,3,4,5-Tetrahydrodipicolinate + NAD+ + H2O <=> (2S,4S)-4-Hydroxy-2,3,4,5-tetrahydrodipicolinate + NADH + H+ (R04198, EC 1.17.1.8). Catalysed by 4-hydroxy-tetrahydrodipicolinate reductase: SACTE_4910. Alternatively: 2,3,4,5-Tetrahydrodipicolinate + NADP+ + H2O <=> (2S,4S)-4-Hydroxy-2,3,4,5-tetrahydrodipicolinate + NADPH + H+ (R04199, EC 1.17.1.8). Catalysed by 4-hydroxy-tetrahydrodipicolinate reductase: SACTE_4910.
5) 2,3,4,5-Tetrahydrodipicolinate => N-Succinyl-2-L-amino-6-oxoheptanedioate. Succinyl-CoA + 2,3,4,5-Tetrahydrodipicolinate + H2O <=> CoA + N-Succinyl-2-L-amino-6-oxoheptanedioate (R04365, EC 2.3.1.117). Catalysed by 2,3,4,5-tetrahydropyridine-2,6-dicarboxylate N-succinyltransferase: SACTE_1337.
6) N-Succinyl-2-L-amino-6-oxoheptanedioate <=> N-Succinyl-LL-2,6-diaminoheptanedioate. N-Succinyl-LL-2,6-diaminoheptanedioate + 2-Oxoglutarate <=> N-Succinyl-2-L-amino-6-oxoheptanedioate + L-Glutamate (R04475, EC 2.6.1.17). Catalysed by acetylornithine/N-succinyldiaminopimelate aminotransferase: SACTE_0981; N-succinyldiaminopimelate aminotransferase: SACTE_3085.
7) N-Succinyl-LL-2,6-diaminoheptanedioate => LL-2,6-Diaminoheptanedioate. N-Succinyl-LL-2,6-diaminoheptanedioate + H2O <=> Succinate + LL-2,6-Diaminoheptanedioate (R02734, EC 3.5.1.18). Catalysed by succinyl-diaminopimelate desuccinylase: SACTE_4370.
8) LL-2,6-Diaminoheptanedioate <=> meso-2,6-Diaminoheptanedioate (R02735, EC 5.1.1.7). Catalysed by diaminopimelate epimerase: SACTE_4955.
9) meso-2,6-Diaminoheptanedioate => L-Lysine. meso-2,6-Diaminoheptanedioate <=> L-Lysine + CO2 (R00451, EC 4.1.1.20). Catalysed by diaminopimelate decarboxylase: SACTE_0752, SACTE_4548, SACTE_5573, SACTE_6164.

## Further reactions
2-Oxoadipate <=> L-2-Aminoadipate. L-2-Aminoadipate + 2-Oxoglutarate <=> 2-Oxoadipate + L-Glutamate (R01939, EC 2.6.1.39). Catalysed by 2-aminoadipate transaminase: SACTE_2181.
L-2-Aminoadipate => LysW-gamma-L-alpha-aminoadipate. L-2-Aminoadipate + alpha-Aminoadipate carrier protein LysW + ATP <=> LysW-gamma-L-alpha-aminoadipate + ADP + Orthophosphate (R09775, EC 6.3.2.43). Catalysed by [lysine-biosynthesis-protein LysW]---L-2-aminoadipate ligase: SACTE_1737.
LysW-gamma-L-alpha-aminoadipyl 6-phosphate => LysW-gamma-L-alpha-aminoadipate 6-semialdehyde. LysW-gamma-L-alpha-aminoadipyl 6-phosphate + NADPH + H+ <=> LysW-gamma-L-alpha-aminoadipate 6-semialdehyde + NADP+ + Orthophosphate (R09777, EC 1.2.1.103). Catalysed by [amino group carrier protein]-6-phospho-L-2-aminoadipate/5-phospho-L-glutamate reductase: SACTE_1738.
meso-2,6-Diaminoheptanedioate => UDP-N-acetylmuramoyl-L-alanyl-gamma-D-glutamyl-meso-2,6-diaminopimelate. ATP + UDP-N-acetylmuramoyl-L-alanyl-D-glutamate + meso-2,6-Diaminoheptanedioate <=> ADP + Orthophosphate + UDP-N-acetylmuramoyl-L-alanyl-gamma-D-glutamyl-meso-2,6-diaminopimelate (R02788, EC 6.3.2.13). Catalysed by UDP-N-acetylmuramoyl-L-alanyl-D-glutamate--2,6-diaminopimelate ligase: SACTE_1518, SACTE_6168.
UDP-N-acetylmuramoyl-L-alanyl-gamma-D-glutamyl-meso-2,6-diaminopimelate => UDP-N-acetylmuramoyl-L-alanyl-D-glutamyl-6-carboxy-L-lysyl-D-alanyl-D-alanine. ATP + UDP-N-acetylmuramoyl-L-alanyl-gamma-D-glutamyl-meso-2,6-diaminopimelate + D-Alanyl-D-alanine <=> ADP + Orthophosphate + UDP-N-acetylmuramoyl-L-alanyl-D-glutamyl-6-carboxy-L-lysyl-D-alanyl-D-alanine (R04617, EC 6.3.2.10). Catalysed by UDP-N-acetylmuramoyl-tripeptide--D-alanyl-D-alanine ligase: SACTE_1517.
L-Homoserine <=> L-Aspartate 4-semialdehyde. L-Homoserine + NAD+ <=> L-Aspartate 4-semialdehyde + NADH + H+ (R01773, EC 1.1.1.3). Catalysed by homoserine dehydrogenase: SACTE_4549.
L-Homoserine <=> L-Aspartate 4-semialdehyde. L-Homoserine + NADP+ <=> L-Aspartate 4-semialdehyde + NADPH + H+ (R01775, EC 1.1.1.3). Catalysed by homoserine dehydrogenase: SACTE_4549.

The pathway described above: Lysine biosynthesis - Streptomyces sp. SirexAA-E
KEGG pathway ssx00300
Class: Metabolism > Amino acid metabolism

## Modules complete in this genome
Lysine biosynthesis, succinyl-DAP pathway, aspartate => lysine (M00016)
